bin_196 (David-Lee86/min-com-choc): L-phenylalanine biosynthesis II
Organism: an organism or community that the file does not name
4 reactions and 2 genes.

- H+ + L-arogenate => CO2 + H2O + L-phenylalanine in the cytosol. L-Arogenate hydro-lyase (decarboxylating), encoded by (bin_196_contig68_13997_14446_+) or (bin_196_contig68_13578_14000_+).
- chorismate => prephenate in the cytosol. Chorismate pyruvatemutase, no gene assigned.
- L-arogenate + 2-oxoglutarate <=> prephenate + L-glutamate in the cytosol. L-arogenate:2-oxoglutarate aminotransferase, no gene assigned.
- L-arogenate + oxaloacetate <=> prephenate + L-aspartate in the cytosol. L-Aspartate:2-oxoglutarate aminotransferase, no gene assigned.